# Cardiolipin Biosynthesis CL(16:0/i-16:0/i-17:0/i-17:0) (SMP0208673)

Organism: Homo sapiens
Category: Metabolite Pathway / Metabolic

## Description
Cardiolipin (CL) is an important component of the inner mitochondrial membrane where it constitutes about 20% of the total lipid composition. It is essential for the optimal function of numerous enzymes that are involved in mitochondrial energy metabolism (Wikipedia). Cardiolipin biosynthesis occurs mainly in the mitochondria, but there also exists an alternative synthesis route for CDP-diacylglycerol that takes place in the endoplasmic reticulum. This second route may supplement this pathway. All membrane-localized enzymes are coloured dark green in the image. First, dihydroxyacetone phosphate (or glycerone phosphate) from glycolysis is used by the cytosolic enzyme glycerol-3-phosphate dehydrogenase [NAD(+)] to synthesize sn-glycerol 3-phosphate. Second, the mitochondrial outer membrane enzyme glycerol-3-phosphate acyltransferase esterifies an acyl-group to the sn-1 position of sn-glycerol 3-phosphate to form 1-acyl-sn-glycerol 3-phosphate (lysophosphatidic acid or LPA). Third, the enzyme 1-acyl-sn-glycerol-3-phosphate acyltransferase converts LPA into phosphatidic acid (PA or 1,2-diacyl-sn-glycerol 3-phosphate) by esterifying an acyl-group to the sn-2 position of the glycerol backbone. PA is then transferred to the inner mitochondrial membrane to continue cardiolipin synthesis. Fourth, magnesium-dependent phosphatidate cytidylyltransferase catalyzes the conversion of PA into CDP-diacylglycerol. Fifth, CDP-diacylglycerol--glycerol-3-phosphate 3-phosphatidyltransferase synthesizes phosphatidylglycerophosphate (PGP). Sixth, phosphatidylglycerophosphatase and protein-tyrosine phosphatase dephosphorylates PGP to form phosphatidylglycerol (PG). Last, cardiolipin synthase catalyzes the synthesis of cardiolipin by transferring a phosphatidyl group from a second CDP-diacylglycerol to PG. It requires a divalent metal cation cofactor.

## Metabolites
CDP-DG(i-17:0/i-17:0); Coenzyme A; Cytidine monophosphate; Cytidine triphosphate; Dihydroxyacetone phosphate; Glycerol 3-phosphate; Hydrogen Ion; Isohexadecanoyl-CoA; LysoPA(16:0/0:0); NAD; NADH; PG(16:0/16:0); Phosphate; Pyrophosphate; Water

## References
PMID 16678169, PMID 21173190, PMID 22409430, PMID 18238778, PMID 16460752, PMID 24549054, PMID 7772607, PMID 14702039, PMID 17974005